Lipopolysaccharide Biosynthesis / Recycling in Campylobacter iguaniorum
Subsystem of KBase model GCF_000736415.1, a genome-scale metabolic model of Campylobacter iguaniorum. It holds 10 reactions.
The model file names no subsystems; reactions are grouped by the subsystem or pathway that their identifiers have in BiGG, VMH, KEGG or MetaCyc, so a group may be only a fragment of its pathway.

1. LPS heptose kinase I (LPS core synthesis)
   ATP + heptosyl-heptosyl-kdo2-lipidA -> ADP + 4 H+ + phospho-heptosyl-heptosyl-kdo2-lipidA  (cytosol)

2. heptosyltransferase III (LPS core synthesis)
   ADP-L-glycero-D-manno-heptose + phospho-heptosyl-heptosyl-kdo2-lipidA -> ADP + heptosyl-phospho-heptosyl-heptosyl-kdo2-lipidA  (cytosol)

3. LPS heptose kinase II (LPS core synthesis)
   ATP + heptosyl-phospho-heptosyl-heptosyl-kdo2-lipidA -> ADP + H+ + phospho-heptosyl-phospho-heptosyl-heptosyl-kdo2-lipidA  (cytosol)

4. 3-deoxy-D-manno-octulosonic acid transferase III (LPS core biosynthesis)
   CMP-KDO + phospho-heptosyl-phospho-heptosyl-heptosyl-kdo2-lipidA -> CMP + H+ + kdo-phospho-heptosyl-phospho-heptosyl-heptosyl-kdo2-lipidA  (cytosol)

5. rhamnosyltransferase I (LPS core biosynthesis)
   4 H+ + dTDP-rhamnose + kdo-phospho-heptosyl-phospho-heptosyl-heptosyl-kdo2-lipidA -> dTDP + inner core oligosaccharide lipid A  (cytosol)

6. glucosyltransferase I (LPS core synthesis)
   UDP-glucose + inner core oligosaccharide lipid A -> UDP + 4 H+ + glucosyl-inner core oligosaccharide lipid A  (cytosol)

7. galactosyltransferase I (LPS core synthesis)
   UDP-glucose + glucosyl-inner core oligosaccharide lipid A -> UDP + galactosyl-glucosyl-inner core oligosaccharide lipid A  (cytosol)

8. glucosyltransferase II (LPS core synthesis)
   UDP-glucose + galactosyl-glucosyl-inner core oligosaccharide lipid A -> UDP + glucosyl-galactosyl-glucosyl-inner core oligosaccharide lipid A  (cytosol)

9. glucosyltransferase III (LPS core synthesis)
   UDP-glucose + glucosyl-galactosyl-glucosyl-inner core oligosaccharide lipid A -> UDP + glucosyl-glucosyl-galactosyl-glucosyl-inner core oligosaccharide lipid A  (cytosol)

10. heptosyltransferase IV (LPS core synthesis)
   ADP-L-glycero-D-manno-heptose + glucosyl-glucosyl-galactosyl-glucosyl-inner core oligosaccharide lipid A -> ADP + core oligosaccharide lipid A  (cytosol)